2702.514 (emmamglass/ProbioticsAndWomensHealth): genome-scale metabolic model of Gardnerella vaginalis
File 2702.514.sbml in the GitHub repository emmamglass/ProbioticsAndWomensHealth.

The model has 743 reactions, 832 metabolites and 427 genes. Metabolites by compartment: cytosol 784, extracellular 48.
The model file names no subsystems; reactions are grouped by the subsystem or pathway that their identifiers have in BiGG, VMH, KEGG or MetaCyc, so a group may be only a fragment of its pathway.

Subsystems (reactions, genes):
- Reactions with no subsystem: 78, 49
- Purine metabolism: 61, 55
- Exchange and demand reactions: 49, 0
- Transport: 44, 0
- Fatty acid biosynthesis: 34, 6
- Pyrimidine metabolism: 33, 35
- Metabolism of xenobiotics by cytochrome P450: 20, 2
- Glycolysis / Gluconeogenesis: 18, 31
- Pentose phosphate pathway: 17, 24
- Cysteine and methionine metabolism: 15, 16
- Amino sugar and nucleotide sugar metabolism: 14, 13
- Arginine and proline metabolism: 14, 12
- One carbon pool by folate: 14, 9
- Phenylalanine, tyrosine and tryptophan biosynthesis: 12, 13
- Nicotinate and nicotinamide metabolism: 12, 13
- Glycine, serine and threonine metabolism: 11, 12
- Phenylalanine metabolism: 11, 10
- Biosynthesis of unsaturated fatty acids: 11, 2
- Terpenoid backbone biosynthesis: 10, 7
- Pantothenate and CoA biosynthesis: 10, 7
- Starch and sucrose metabolism: 10, 19
- Alanine, aspartate and glutamate metabolism: 9, 13
- Porphyrin and chlorophyll metabolism: 9, 10
- Peptidoglycan biosynthesis: 8, 6
- Thiamine metabolism: 8, 7
- Folate biosynthesis: 8, 5
- Pentose and glucuronate interconversions: 7, 7
- Glycerophospholipid metabolism: 7, 6
- Galactose metabolism: 7, 19
- Lysine biosynthesis: 7, 5
- Ubiquinone and other terpenoid-quinone biosynthesis: 7, 4
- Fructose and mannose metabolism: 7, 7
- Tyrosine metabolism: 6, 5
- Glycerolipid metabolism: 6, 7
- Drug metabolism - other enzymes: 6, 5
- Streptomycin biosynthesis: 6, 11
- Propanoate metabolism: 5, 6
- Selenocompound metabolism: 4, 11
- Pyruvate metabolism: 4, 4
- Valine, leucine and isoleucine degradation: 4, 3
- Aminobenzoate degradation: 4, 5
- Drug metabolism - cytochrome P450: 4, 2
- Primary bile acid biosynthesis: 4, 1
- Nitrogen metabolism: 3, 5
- Valine, leucine and isoleucine biosynthesis: 3, 3
- Sphingolipid metabolism: 3, 7
- Glyoxylate and dicarboxylate metabolism: 3, 4
- Riboflavin metabolism: 3, 3
- Carbon fixation in photosynthetic organisms: 3, 4
- D-Glutamine and D-glutamate metabolism: 3, 4
- Methane metabolism: 3, 3
- Cyanoamino acid metabolism: 3, 2
- gibberellin biosynthesis II (early C-3 hydroxylation): 3, 0
- Citrate cycle (TCA cycle): 2, 3
- Aminoacyl-tRNA biosynthesis: 2, 4
- Vitamin B6 metabolism: 2, 2
- Taurine and hypotaurine metabolism: 2, 2
- Fatty Acid Degradation: 2, 3
- Fatty acid elongation: 2, 2
- D-Alanine metabolism: 2, 4
- Glutathione metabolism: 2, 1
- Sulfur metabolism: 2, 1
- Inositol phosphate metabolism: 2, 1
- Butanoate metabolism: 2, 2
- Chloroalkane and chloroalkene degradation: 2, 3
- Naphthalene degradation: 2, 2
- Tryptophan metabolism: 2, 3
- Biotin metabolism: 2, 2
- pyoverdine I biosynthesis: 2, 0
- archaetidylserine and archaetidylethanolamine biosynthesis: 2, 0
- Ascorbate and aldarate metabolism: 1, 1
- lactose degradation II: 1, 4
- molybdenum cofactor biosynthesis: 1, 3
- Glycosphingolipid biosynthesis - ganglio series: 1, 4
- base-degraded thiamine salvage: 1, 1
- S-methyl-5'-thioadenosine degradation III: 1, 1
- Steroid hormone biosynthesis: 1, 1
- Butirosin and neomycin biosynthesis: 1, 1
- cyanate degradation: 1, 2
- superpathway of seleno-compound metabolism: 1, 2
- glycerol degradation V: 1, 1
- Phenylpropanoid biosynthesis: 1, 2
- Styrene degradation: 1, 2
- Biosynthesis of ansamycins: 1, 2
- phenazine-1-carboxylate biosynthesis: 1, 1
- Histidine metabolism: 1, 1
- Chlorocyclohexane and chlorobenzene degradation: 1, 1
- Retinol metabolism: 1, 1
- enterobacterial common antigen biosynthesis: 1, 1
- ribose phosphorylation: 1, 1
- Synthesis and degradation of ketone bodies: 1, 1
- Limonene and pinene degradation: 1, 1
- Caprolactam degradation: 1, 1
- orthanilate degradation: 1, 0
- Carbon fixation pathways in prokaryotes: 1, 0
- 9-decynoate biosynthesis: 1, 0
- nitrogen fixation I (ferredoxin): 1, 0
- Tropane, piperidine and pyridine alkaloid biosynthesis: 1, 0
- toluene degradation IV (aerobic) (via catechol): 1, 0
- rubber biosynthesis: 1, 0
- reductive TCA cycle I: 1, 0
- gibberellin biosynthesis IV (Gibberella fujikuroi): 1, 0
- 4-aminophenol degradation: 1, 0
- L-methionine biosynthesis IV (archaea): 1, 0
- poly(ribitol phosphate) wall teichoic acid biosynthesis I (B. subtilis): 1, 0
- iron reduction and absorption: 1, 0
- Bisphenol degradation: 1, 0
- L-lysine biosynthesis I: 1, 0
- 2-amino-3-carboxymuconate semialdehyde degradation to glutaryl-CoA: 1, 0
- Benzoate degradation: 1, 0
- Monoterpenoid biosynthesis: 1, 0
- L-lysine degradation XI (mammalian): 1, 0
- assimilatory sulfate reduction II: 1, 0
- hydrogen production I: 1, 0

Biomass reaction Biomass Reaction: 0.4 Protein biosynthesis + 0.15 RNA transcription + 0.05 DNA replication + 0.05 Lipid + 0.2 Cell Wall polymer + 0.2 Cofactor Pool + 20 H2O + 20 ATP => Biomass + 20 ADP + 20 Phosphate